One subsystem of AGORA2 Escherichia coli O111 H11 str CFSAN001630, a genome-scale metabolic model of Escherichia coli O111 H11 str CFSAN001630, version 2.01: 17 reactions and 9 genes.

reaction | equation | compartment | EC | gene rule | PMID
8-amino-7-oxononanoate synthase | L-alanine + H+ + Pimeloyl-CoA <=> 8-Amino-7-oxononanoate + CO2 + CoA | cytosol | 2.3.1.47 | - | -
adenosylmethionine-8-amino-7-oxononanoate transaminase | 8-Amino-7-oxononanoate + S-Adenosyl-L-methionine <=> S-Adenosyl-4-methylthio-2-oxobutanoate + 7,8-Diaminononanoate | cytosol | 2.6.1.62 | 1232151.3.4879.peg | -
dethiobiotin synthase | ATP + CO2 + 7,8-Diaminononanoate => ADP + Dethiobiotin + 3 H+ + phosphate | cytosol | 6.3.3.3 | 1232151.3.3747.peg or 1232151.3.4875.peg | -
Biotin synthase | S-Adenosyl-L-methionine + Dethiobiotin + Sulfur => Biotin + 5-Deoxyadenosine + H+ + L-methionine | cytosol | 2.8.1.6 | 1232151.3.4878.peg | -
Biotin sulfoxide reductase | d-biotin d-sulfoxide + H+ + NADH => Biotin + H2O + NAD+ | cytosol | 1.-.-.- | CFSAN001630_RS26600 | -
Biotin sulfoxide reductase | d-biotin d-sulfoxide + H+ + NADPH => Biotin + H2O + NADP+ | cytosol | 1.-.-.- | CFSAN001630_RS26600 | -
biotin-carboxyl-carrier-protein:carbon-dioxide ligase (ADP-forming) | Holocarboxylase (biotin covalent bound to Lys residue of apoC) + ATP + Bicarbonate => ADP + Carboxybiotin-carboxyl-carrier protein + H+ + phosphate | cytosol | - | unknown gene and CFSAN001630_RS27660 and CFSAN001630_RS15450 and CFSAN001630_RS15455 | -
Malonyl-CoA methyltransferase BioC | S-Adenosyl-L-methionine + Malonyl-CoA => S-Adenosyl-L-homocysteine + Malonyl-CoA methyl ester | cytosol | 2.1.1.197 | - | -
Malonyl-CoA condensation catalyzed by FabH | H+ + Malonyl-[acyl-carrier protein] + Malonyl-CoA methyl ester => 3-ketoglutaryl-ACP methyl ester + CO2 + CoA | cytosol | - | - | -
3-ketoacyl-ACP-reductase (FabG) | 3-ketoglutaryl-ACP methyl ester + H+ + NADPH => 3-hydroxyglutaryl-ACP methyl ester + NADP+ | cytosol | - | - | -
3-hydroxyacyl-ACP-dehydratase (FabZ) | 3-hydroxyglutaryl-ACP methyl ester => Enoylglutaryl-ACP methyl ester + H2O | cytosol | - | - | -
Enoyl-ACP-reductase (FabI) | Enoylglutaryl-ACP methyl ester + H+ + NADPH => Glutaryl-ACP methyl ester + NADP+ | cytosol | - | - | -
Glutaryl-ACP condensation catalyzed by FabB or FabF | Glutaryl-ACP methyl ester + H+ + Malonyl-[acyl-carrier protein] => 3-ketopimeloyl-ACP methyl ester + acyl carrier protein + CO2 | cytosol | - | - | -
3-ketoacyl-ACP-reductase (FabG) | 3-ketopimeloyl-ACP methyl ester + H+ + NADPH => 3-hydroxypimeloyl-ACP methyl ester + NADP+ | cytosol | - | - | -
3-hydroxyacyl-ACP-dehydratase (FabZ) | 3-hydroxypimeloyl-ACP methyl ester => Enoylpimeloyl-ACP methyl ester + H2O | cytosol | - | - | -
Enoyl-ACP-reductase (FabI) | Enoylpimeloyl-ACP methyl ester + H+ + NADPH => NADP+ + Pimeloyl-ACP methyl ester | cytosol | - | - | -
Cleavage of ester from pimeloyl-ACP methyl ester (BioH) | H2O + Pimeloyl-ACP methyl ester => H+ + methanol + Pimeloyl-ACP | cytosol | 3.1.1.85 | 1232151.3.5788_4.peg | -

Subsystem: Biotin metabolism